Path2Models BMID000000141935: Glycerolipid metabolism
Organism: Flavobacteriaceae bacterium (strain 3519-10)
6 reactions and 12 genes.
The model assigns no subsystems; reactions are grouped by the KEGG pathway of their KEGG reaction, so a group may be only a fragment of its pathway. Arrows are two-way because the pipeline did not curate directions.

1. acyl-CoA:1-acyl-sn-glycerol-3-phosphate 2-O-acyltransferase (MNXR7806_i), EC 2.3.1.51
   a 1,2-diacylglycerol-3-phosphate + CoA <=> 1-acyl-sn-glycerol 3-phosphate + acyl-CoA  (intracellular)
   Genes: FIC_00466 or FIC_02122 or MetaCyc_GHFZ_2122_MONOMER

2. acyl-CoA:sn-glycerol-3-phosphate 1-O-acyltransferase (MNXR6027_i), EC 2.3.1.15
   CoA + 1-acyl-sn-glycerol 3-phosphate <=> acyl-CoA + sn-glycerol 3-phosphate(2-)  (intracellular)

3. D-Glyceraldehyde:NAD+ oxidoreductase (MNXR2740_i), EC 1.2.1.3
   H2O + D-glyceraldehyde + NAD(+) <=> 2 H(+) + NADH(2-) + D-glycerate  (intracellular)
   Genes: FIC_00788 or FIC_01042 or FIC_01836 or MetaCyc_GHFZ_788_MONOMER or MetaCyc_GHFZ_1989_MONOMER

4. glycerol:NAD+ 2-oxidoreductase (MNXR2755_i), EC 1.1.1.1, 1.1.1.14, 1.1.1.287, 1.1.1.6, 1.1.99.22
   H(+) + NADH(2-) + glycerone <=> NAD(+) + alditol  (intracellular)
   Genes: MetaCyc_GHFZ_2552_MONOMER

5. ATP:1,2-diacylglycerol 3-phosphotransferase (MNXR1417_i), EC 2.7.1.107
   H(+) + a 1,2-diacylglycerol-3-phosphate + ADP <=> ATP + 1,2-diacyl-sn-glycerol  (intracellular)
   Genes: FIC_01051 or MetaCyc_GHFZ_1051_MONOMER

6. 1,2-diacyl-sn-glycerol 3-phosphate phosphohydrolase (MNXR4097_i), EC 3.1.3.4, 3.1.3.81
   1,2-diacyl-sn-glycerol + phosphate <=> a 1,2-diacylglycerol-3-phosphate + H2O  (intracellular)
   Genes: FIC_01051 or MetaCyc_GHFZ_647_MONOMER

Genes: FIC_00466, FIC_02122, MetaCyc_GHFZ_2122_MONOMER, FIC_00788, FIC_01042, FIC_01836, MetaCyc_GHFZ_788_MONOMER, MetaCyc_GHFZ_1989_MONOMER, FIC_01051, MetaCyc_GHFZ_1051_MONOMER, MetaCyc_GHFZ_647_MONOMER, MetaCyc_GHFZ_2552_MONOMER